Citrate cycle (TCA cycle) in an organism or community that the file does not name
Subsystem of gapfilled_cpd00056_c0 (C-CoMP-STC/GEM-mit1002), a genome-scale metabolic model of an organism or community that the file does not name. It holds 12 reactions and 12 genes.
The model file names no subsystems; reactions are grouped by the subsystem or pathway that their identifiers have in BiGG, VMH, KEGG or MetaCyc, so a group may be only a fragment of its pathway.

- NAD + L-Malate <=> NADH + Oxaloacetate + H+ in the cytosol. (S)-malate:NAD+ oxidoreductase (EC 1.1.1.299, 1.1.1.37), encoded by 3380.
- H2O + Acetyl-CoA + Oxaloacetate => CoA + H+ + Citrate in the cytosol. acetyl-CoA:oxaloacetate C-acetyltransferase (thioester-hydrolysing) (EC 2.3.3.1, 2.3.3.16, 2.3.3.3), encoded by 1864.
- Citrate <=> H2O + cis-Aconitate in the cytosol. citrate hydro-lyase (cis-aconitate-forming) (EC 4.2.1.3, 4.2.1.4), encoded by 747 or 754 or 362.
- Isocitrate <=> H2O + cis-Aconitate in the cytosol. isocitrate hydro-lyase (cis-aconitate-forming) (EC 4.2.1.3), encoded by 747 or 754 or 362.
- ATP + CoA + Succinate => ADP + Phosphate + Succinyl-CoA in the cytosol. Succinate:CoA ligase (ADP-forming) (EC 6.2.1.5), encoded by 1872 and 1871.
- Succinyl-CoA + Dihydrolipoamide <=> CoA + S-Succinyldihydrolipoamide in the cytosol. succinyl-CoA:enzyme N6-(dihydrolipoyl)lysine S-succinyltransferase (EC 2.3.1.61), encoded by 1870.
- Lipoamide + 3-Carboxy-1-hydroxypropyl-ThPP <=> TPP + S-Succinyldihydrolipoamide in the cytosol. 3-Carboxy-1-hydroxypropyl-ThPP:lipoamde (EC 1.2.4.2), encoded by 1869.
- 2-Oxoglutarate + TPP + H+ => CO2 + 3-Carboxy-1-hydroxypropyl-ThPP in the cytosol. 2-Oxoglutarate:Thiamin diphosphate 2-oxidoreductase(decarboxylating (EC 1.2.4.2), encoded by 1869.
- L-Malate <=> H2O + Fumarate in the cytosol. (S)-malate hydro-lyase (fumarate-forming) (EC 4.2.1.2), encoded by 1930 or 3061.
- NADP + Isocitrate <=> NADPH + H+ + Oxalosuccinate in the cytosol. Isocitrate:NADP+ oxidoreductase (decarboxylating) (EC 1.1.1.42), encoded by 1754.
- H+ + Oxalosuccinate => CO2 + 2-Oxoglutarate in the cytosol. oxalosuccinate carboxy-lyase (2-oxoglutarate-forming) (EC 1.1.1.42, 4.1.1.-), encoded by 1754.
- NAD + Isocitrate => NADH + CO2 + 2-Oxoglutarate in the cytosol. Isocitrate:NAD+ oxidoreductase (decarboxylating) (EC 1.1.1.286, 1.1.1.41), no gene assigned.